S1SBMLmodel (MolecularBioinformatics/NAD-GSMM): Alcohol metabolism
Organism: Homo sapiens
6 reactions and 9 genes.

1. ALCD2yf Ethanol + NADP+ --> Acetaldehyde + NADPH + H+ (ALCD2yf), EC 1.1.1.2
   Ethanol + NADP -> Acetaldehyde + H + NADPH  (unknownCompartment1)
   Genes: AKR1A1

2. ACALDtm Acetaldehyde diffusion into mitochondrion (ACALDtm)
   Acetaldehyde [unknownCompartment2] <-> Acetaldehyde [unknownCompartment1]
   Genes: COBRAProtein231 [N/A]

3. ALDD2x Acetaldehyde + NAD+ + H2O --> Acetate + NADH + H+ (ALDD2x), EC 1.2.1.3
   Acetaldehyde + H2O + NAD -> Acetate + 2 H + NADH  (unknownCompartment1)
   Genes: ALDH7A1 or ALDH9A1

4. ALCD2if Ethanol + NAD+ --> Acetaldehyde + NADH + H+ (ALCD2if), EC 1.1.1.1
   Ethanol + NAD -> Acetaldehyde + H + NADH  (unknownCompartment1)
   Genes: ADH1C and ADH5

5. ALDD2xm Acetaldehyde + NAD+ + H2O --> Acetate + NADH + H+ (ALDD2xm), EC 1.2.1.3
   Acetaldehyde + H2O + NAD -> Acetate + 2 H + NADH  (unknownCompartment2)
   Genes: ALDH1B1 or ALDH3A2 or ALDH7A1 or ALDH9A1

6. ACSm ATP + Acetate + CoA --> AMP + Diphosphate + Acetyl-CoA (ACSm), EC 6.2.1.1
   Acetate + ATP + CoA -> Acetyl-CoA + AMP + Diphosphate  (unknownCompartment2)
   Genes: ACSS1

Genes: AKR1A1, ADH1C, ADH5, COBRAProtein231, ALDH1B1, ALDH3A2, ALDH7A1, ALDH9A1, ACSS1